Anaplerotic Reactions in Fructilactobacillus fructivorans
Subsystem of Lactobacillus fructivorans KCTC 3543 DSM 20203 (ModelSEED/AGORA2_models), a genome-scale metabolic model of Fructilactobacillus fructivorans. It holds 3 reactions and 3 genes.
The model file names no subsystems; reactions are grouped by the subsystem or pathway that their identifiers have in BiGG, VMH, KEGG or MetaCyc, so a group may be only a fragment of its pathway.

1. malic enzyme (NAD), EC 1.1.1.38
   L-malate + NAD+ => CO2 + NADH + Pyruvate  (cytoplasm)
   Genes: FC73_RS05215

2. Malic Enzyme (NADP), EC 1.1.1.40
   L-malate + NADP+ => CO2 + NADPH + Pyruvate  (cytoplasm)
   Genes: FC73_RS01610

3. Inorganic Diphosphatase, EC 3.6.1.1
   H2O + Diphosphate => H+ + 2 phosphate  (cytoplasm)
   Genes: FC73_RS01045